AGORA2 Enterococcus faecalis OG1X: Fatty acid oxidation
Organism: Enterococcus faecalis OG1X
11 reactions and 11 genes.

1. acetyl-CoA C-acyltransferase (butanoyl-CoA) (r), EC 2.3.1.16
   Acetyl-CoA + Butanoyl-CoA <-> 3-Oxohexanoyl-CoA + Coenzyme A  (cytosol)
   Genes: WP_002380235.1
   MetaNetX MNXR343

2. acetyl-CoA C-acyltransferase (hexanoyl-CoA) (r), EC 2.3.1.16
   Acetyl-CoA + Hexanoyl-CoA (n-C6:0CoA) <-> 3-Oxooctanoyl-CoA + Coenzyme A  (cytosol)
   Genes: WP_002380235.1
   MetaNetX MNXR344

3. acetyl-CoA C-acyltransferase (octanoyl-CoA) (r), EC 2.3.1.16
   Acetyl-CoA + Octanoyl-CoA (n-C8:0CoA) <-> 3-Oxodecanoyl-CoA + Coenzyme A  (cytosol)
   Genes: WP_002380235.1
   MetaNetX MNXR345

4. acetyl-CoA C-acyltransferase (decanoyl-CoA) (r), EC 2.3.1.16
   Acetyl-CoA + Decanoyl-CoA (n-C10:0CoA) <-> 3-Oxododecanoyl-CoA + Coenzyme A  (cytosol)
   Genes: WP_002380235.1
   MetaNetX MNXR346

5. acetyl-CoA C-acyltransferase (dodecanoyl-CoA) (r), EC 2.3.1.16
   Acetyl-CoA + Dodecanoyl-CoA (n-C12:0CoA) <-> 3-Oxotetradecanoyl-CoA + Coenzyme A  (cytosol)
   Genes: WP_002380235.1
   MetaNetX MNXR347

6. acetyl-CoA C-acyltransferase (tetradecanoyl-CoA) (r), EC 2.3.1.16
   Acetyl-CoA + Tetradecanoyl-CoA (n-C14:0CoA) <-> 3-oxopalmitoyl-CoA(4-) + Coenzyme A  (cytosol)
   Genes: WP_002380235.1
   MetaNetX MNXR348

7. O-Acylcarnitine acylhydrolase
   Water + O-Acylcarnitine <-> R total + L-Carnitine + proton  (cytosol)
   Genes: WP_002355326.1 or OG1X_RS14035

8. Acetyl Coenzyme A Carboxylase, EC 6.4.1.2
   Acetyl-CoA + ATP + Bicarbonate -> ADP + proton + Malonyl-CoA + hydrogenphosphate  (cytosol)
   Genes: OG1X_RS15975
   Rhea 11311; KEGG R00742; MetaNetX MNXR95219

9. Malonyl Coenzyme A-Acp Transacylase, EC 2.3.1.85
   acyl carrier protein + Malonyl-CoA <-> Coenzyme A + Malonyl-[acyl-carrier protein]  (cytosol)
   Genes: WP_002413622.1 or OG1X_RS09055
   MetaNetX MNXR35619

10. Acetyl Coenzyme A Acp Transacylase, EC 2.3.1.38
   acyl carrier protein + Acetyl-CoA <-> Acetyl-ACP + Coenzyme A  (cytosol)
   Genes: (OG1X_RS06720 or OG1X_RS09045) and OG1X_RS09070
   MetaNetX MNXR35617

11. Palmitoyl-CoA:retinol O-acyltransferase
   O2 + Palmitoyl-CoA (n-C16:0CoA) + All-trans-Retinol -> Retinyl Palmitate + Coenzyme A + Water  (cytosol)
   Genes: OG1X_RS08235 or WP_002355836.1

Genes: WP_002380235.1, WP_002355326.1, OG1X_RS14035, OG1X_RS15975, OG1X_RS06720, OG1X_RS09045, OG1X_RS09070, WP_002413622.1, OG1X_RS09055, OG1X_RS08235, WP_002355836.1